BiGGr 562_19642: Pentose Phosphate Pathway
Organism: Escherichia coli (genome 562.19642)
12 reactions and 13 genes.
The model file names no subsystems; reactions are grouped by the subsystem or pathway that their identifiers have in BiGG, VMH, KEGG or MetaCyc, so a group may be only a fragment of its pathway.

1. glucose 6-phosphate dehydrogenase, EC 1.1.1.363, 1.1.1.49
   D-glucopyranose 6-phosphate(2-) + NADP(3-) ⇌ 6-O-phosphonato-D-glucono-1,5-lactone(2-) + hydron + NADPH(4-)  (cytosol)
   Genes: KEBJDGKG_01909

2. 6-phosphogluconolactonase, EC 3.1.1.31
   6-O-phosphonato-D-glucono-1,5-lactone(2-) + water → 6-phosphonatooxy-D-gluconate + hydron  (cytosol)
   Genes: KEBJDGKG_00734

3. 6-phosphogluconate dehydratase, EC 4.2.1.12
   6-phosphonatooxy-D-gluconate → 2-dehydro-3-deoxy-6-phosphonato-D-gluconate(3-) + water  (cytosol)
   Genes: KEBJDGKG_01908

4. 2-dehydro-3-deoxy-phosphogluconate aldolase, EC 4.1.2.14, 4.1.2.55
   2-dehydro-3-deoxy-6-phosphonato-D-gluconate(3-) → glyceraldehyde 3-phosphate(2-) + pyruvate  (cytosol)
   Genes: KEBJDGKG_01907

5. transaldolase, EC 2.2.1.2
   glyceraldehyde 3-phosphate(2-) + sedoheptulose 7-phosphate(2-) ⇌ D-erythrose 4-phosphate(2-) + beta-D-fructofuranose 6-phosphate(2-)  (cytosol)
   Genes: KEBJDGKG_00008 or KEBJDGKG_02545

6. Sedoheptulose 1,7-bisphosphate D-glyceraldehyde-3-phosphate-lyase, EC 4.1.2, 4.1.2.13
   sedoheptulose 1,7-bisphosphate(4-) ⇌ glycerone phosphate(2-) + D-erythrose 4-phosphate(2-)  (cytosol)
   Genes: KEBJDGKG_03139

7. transketolase, EC 2.2.1.1
   D-erythrose 4-phosphate(2-) + D-xylulose 5-phosphate(2-) ⇌ beta-D-fructofuranose 6-phosphate(2-) + glyceraldehyde 3-phosphate(2-)  (cytosol)
   Genes: KEBJDGKG_03153 or KEBJDGKG_02546

8. transketolase, EC 2.2.1.1
   D-ribofuranose 5-phosphate(2-) + D-xylulose 5-phosphate(2-) ⇌ glyceraldehyde 3-phosphate(2-) + sedoheptulose 7-phosphate(2-)  (cytosol)
   Genes: KEBJDGKG_03153 or KEBJDGKG_02546

9. phosphofructokinase (s7p), EC 2.7.1, 2.7.1.11
   ATP(4-) + sedoheptulose 7-phosphate(2-) → ADP(3-) + hydron + sedoheptulose 1,7-bisphosphate(4-)  (cytosol)
   Genes: KEBJDGKG_04161

10. phosphogluconate dehydrogenase, EC 1.1.1.351, 1.1.1.44
   6-phosphonatooxy-D-gluconate + NADP(3-) → carbon dioxide + NADPH(4-) + D-ribulose 5-phosphate(2-)  (cytosol)
   Genes: KEBJDGKG_02098

11. ribulose 5-phosphate 3-epimerase, EC 5.1.3.1
   D-ribulose 5-phosphate(2-) ⇌ D-xylulose 5-phosphate(2-)  (cytosol)
   Genes: KEBJDGKG_03599

12. ribose-5-phosphate isomerase, EC 5.3.1.6
   D-ribofuranose 5-phosphate(2-) ⇌ D-ribulose 5-phosphate(2-)  (cytosol)
   Genes: KEBJDGKG_03128